ecModel_batch (SysBioChalmers/EnzymeConstrained_humanModels): Beta oxidation of di-unsaturated fatty acids (n-6) (mitochondrial)
Organism: Homo sapiens
45 reactions and 18 genes.

- FAD + linoleoyl-CoA => pmet_HMR_3275 in the mitochondria. (arm), encoded by ACADVL or ACADL or ACADM or ACAD9.
- 6.825e-06 prot_P49748 [extracellular] + pmet_HMR_3275 [mitochondria] => FADH2 [mitochondria] + trans,cis,cis-2,9,12-octadecatrienoyl-CoA [mitochondria]. (No1), encoded by ACADVL.
- H2O [mitochondria] + trans,cis,cis-2,9,12-octadecatrienoyl-CoA [mitochondria] + 4.9017e-08 prot_P30084 [extracellular] + 4.9017e-08 prot_P40939 [extracellular] + 4.9017e-08 prot_Q08426 [extracellular] => (3S)-3-hydroxylinoleoyl-CoA [mitochondria]. (No1), encoded by HADHA and EHHADH and ECHS1.
- (3S)-3-hydroxylinoleoyl-CoA [mitochondria] + NAD+ [mitochondria] + 1.5288e-07 prot_P40939 [extracellular] + 1.5288e-07 prot_Q16836 [extracellular] + 1.5288e-07 prot_Q99714 [extracellular] => 3-oxolinoleoyl-CoA [mitochondria] + H+ [mitochondria] + NADH [mitochondria]. (No1), encoded by HSD17B10 and HADHA and HADH.
- 3-oxolinoleoyl-CoA [mitochondria] + CoA [mitochondria] + 1.8769e-05 prot_P40939 [extracellular] + 1.8769e-05 prot_P42765 [extracellular] + 1.8769e-05 prot_P55084 [extracellular] => acetyl-CoA [mitochondria] + cis,cis-palmito-7,10-dienoyl-CoA [mitochondria]. (No1), encoded by HADHA and HADHB and ACAA2.
- cis,cis-palmito-7,10-dienoyl-CoA + FAD => pmet_HMR_3280 in the mitochondria. (arm), encoded by ACADVL or ACADL or ACADM or ACAD9.
- 6.825e-06 prot_P49748 [extracellular] + pmet_HMR_3280 [mitochondria] => FADH2 [mitochondria] + trans,cis,cis-2,7,10-hexadecatrienoyl-CoA [mitochondria]. (No1), encoded by ACADVL.
- H2O [mitochondria] + trans,cis,cis-2,7,10-hexadecatrienoyl-CoA [mitochondria] + 4.9017e-08 prot_P30084 [extracellular] + 4.9017e-08 prot_P40939 [extracellular] + 4.9017e-08 prot_Q08426 [extracellular] => (3S)-3-hydroxy-cis,cis-palmito-7,10-dienoyl-CoA [mitochondria]. (No1), encoded by HADHA and EHHADH and ECHS1.
- (3S)-3-hydroxy-cis,cis-palmito-7,10-dienoyl-CoA [mitochondria] + NAD+ [mitochondria] + 1.5288e-07 prot_P40939 [extracellular] + 1.5288e-07 prot_Q16836 [extracellular] + 1.5288e-07 prot_Q99714 [extracellular] => 3-oxo-cis,cis-7,10-hexadecadienoyl-CoA [mitochondria] + H+ [mitochondria] + NADH [mitochondria]. (No1), encoded by HSD17B10 and HADHA and HADH.
- 3-oxo-cis,cis-7,10-hexadecadienoyl-CoA [mitochondria] + CoA [mitochondria] + 1.8769e-05 prot_P40939 [extracellular] + 1.8769e-05 prot_P42765 [extracellular] + 1.8769e-05 prot_P55084 [extracellular] => acetyl-CoA [mitochondria] + cis,cis-myristo-5,8-dienoyl-CoA [mitochondria]. (No1), encoded by HADHA and HADHB and ACAA2.
- cis,cis-myristo-5,8-dienoyl-CoA + FAD => pmet_HMR_3284 in the mitochondria. (arm), encoded by ACADVL or ACADL or ACADM or ACAD9.
- 6.825e-06 prot_P49748 [extracellular] + pmet_HMR_3284 [mitochondria] => FADH2 [mitochondria] + trans-2-cis,cis-5,8-tetradecatrienoyl-CoA [mitochondria]. (No1), encoded by ACADVL.
- H2O [mitochondria] + trans-2-cis,cis-5,8-tetradecatrienoyl-CoA [mitochondria] + 4.9017e-08 prot_P30084 [extracellular] + 4.9017e-08 prot_P40939 [extracellular] + 4.9017e-08 prot_Q08426 [extracellular] => 3(S)-hydroxy-(5Z,8Z)-tetradecadienoyl-CoA [mitochondria]. (No1), encoded by HADHA and EHHADH and ECHS1.
- 3(S)-hydroxy-(5Z,8Z)-tetradecadienoyl-CoA [mitochondria] + NAD+ [mitochondria] + 1.5288e-07 prot_P40939 [extracellular] + 1.5288e-07 prot_Q16836 [extracellular] + 1.5288e-07 prot_Q99714 [extracellular] => 3-oxo-cis,cis-5,8-tetradecadienoyl-CoA [mitochondria] + H+ [mitochondria] + NADH [mitochondria]. (No1), encoded by HSD17B10 and HADHA and HADH.
- 3-oxo-cis,cis-5,8-tetradecadienoyl-CoA [mitochondria] + CoA [mitochondria] + 1.8769e-05 prot_P40939 [extracellular] + 1.8769e-05 prot_P42765 [extracellular] + 1.8769e-05 prot_P55084 [extracellular] => acetyl-CoA [mitochondria] + cis,cis-3,6-dodecadienoyl-CoA [mitochondria]. (No1), encoded by HADHA and HADHB and ACAA2.
- cis,cis-3,6-dodecadienoyl-CoA + FAD => pmet_HMR_3288 in the mitochondria. (arm), encoded by ECH1 or ECI1 or ECI2 or ENSG00000282853.
- 5.6805e-08 prot_Q13011 [extracellular] + pmet_HMR_3288 [mitochondria] => FADH2 [mitochondria] + trans,cis-lauro-2,6-dienoyl-CoA [mitochondria]. (No1), encoded by ECH1.
- H2O [mitochondria] + trans,cis-lauro-2,6-dienoyl-CoA [mitochondria] + 4.9017e-08 prot_P30084 [extracellular] + 4.9017e-08 prot_P40939 [extracellular] + 4.9017e-08 prot_Q08426 [extracellular] => (3S)-3-hydroxydodec-cis-6-enoyl-CoA [mitochondria]. (No1), encoded by HADHA and EHHADH and ECHS1.
- (3S)-3-hydroxydodec-cis-6-enoyl-CoA [mitochondria] + NAD+ [mitochondria] + 1.5288e-07 prot_P40939 [extracellular] + 1.5288e-07 prot_Q16836 [extracellular] + 1.5288e-07 prot_Q99714 [extracellular] => 3-oxolaur-6-cis-enoyl-CoA [mitochondria] + H+ [mitochondria] + NADH [mitochondria]. (No1), encoded by HSD17B10 and HADHA and HADH.
- 3-oxolaur-6-cis-enoyl-CoA [mitochondria] + CoA [mitochondria] + 1.8769e-05 prot_P40939 [extracellular] + 1.8769e-05 prot_P42765 [extracellular] + 1.8769e-05 prot_P55084 [extracellular] => 4-cis-decenoyl-CoA [mitochondria] + acetyl-CoA [mitochondria]. (No1), encoded by HADHA and HADHB and ACAA2.
- 4-cis-decenoyl-CoA + FAD => pmet_HMR_3294 in the mitochondria. (arm), encoded by ACADVL or ACADL or ACADM or ACAD9.
- 6.825e-06 prot_P49748 [extracellular] + pmet_HMR_3294 [mitochondria] => 2-trans-4-cis-decadienoyl-CoA [mitochondria] + FADH2 [mitochondria]. (No1), encoded by ACADVL.
- 2-trans-4-cis-decadienoyl-CoA + NAD+ => pmet_HMR_3296 in the mitochondria. (arm), encoded by DECR1 or DECR2 or ENSG00000274296.
- 6.4094e-05 prot_Q16698 [extracellular] + pmet_HMR_3296 [mitochondria] => H+ [mitochondria] + NADH [mitochondria] + trans-3-decenoyl-CoA [mitochondria]. (No1), encoded by DECR1.
- trans-3-decenoyl-CoA => pmet_HMR_3298_REV in the mitochondria. (reversible) (arm), encoded by ECI1 or ECI2.
- 1.0175e-05 prot_P42126 [extracellular] + pmet_HMR_3298_REV [mitochondria] => (2E)-decenoyl-CoA [mitochondria]. (reversible) (No1), encoded by ECI1.
- (2E)-decenoyl-CoA => pmet_HMR_3298 in the mitochondria. (arm), encoded by ECI1 or ECI2.
- 1.0175e-05 prot_P42126 [extracellular] + pmet_HMR_3298 [mitochondria] => trans-3-decenoyl-CoA [mitochondria]. (No1), encoded by ECI1.
- 1.0175e-05 prot_O75521 [extracellular] + pmet_HMR_3298 [mitochondria] => trans-3-decenoyl-CoA [mitochondria]. (No2), encoded by ECI2.
- 1.0175e-05 prot_O75521 [extracellular] + pmet_HMR_3298_REV [mitochondria] => (2E)-decenoyl-CoA [mitochondria]. (reversible) (No2), encoded by ECI2.
- 6.4094e-05 prot_Q9NUI1 [extracellular] + pmet_HMR_3296 [mitochondria] => H+ [mitochondria] + NADH [mitochondria] + trans-3-decenoyl-CoA [mitochondria]. (No2), encoded by DECR2.
- 0.00012346 prot_P28330 [extracellular] + pmet_HMR_3294 [mitochondria] => 2-trans-4-cis-decadienoyl-CoA [mitochondria] + FADH2 [mitochondria]. (No2), encoded by ACADL.
- 1.4468e-05 prot_P11310 [extracellular] + pmet_HMR_3294 [mitochondria] => 2-trans-4-cis-decadienoyl-CoA [mitochondria] + FADH2 [mitochondria]. (No3), encoded by ACADM.
- 2.8637e-08 prot_Q9H845 [extracellular] + pmet_HMR_3294 [mitochondria] => 2-trans-4-cis-decadienoyl-CoA [mitochondria] + FADH2 [mitochondria]. (No4), encoded by ACAD9.
- 1.0175e-05 prot_P42126 [extracellular] + pmet_HMR_3288 [mitochondria] => FADH2 [mitochondria] + trans,cis-lauro-2,6-dienoyl-CoA [mitochondria]. (No2), encoded by ECI1.
- 1.0175e-05 prot_O75521 [extracellular] + pmet_HMR_3288 [mitochondria] => FADH2 [mitochondria] + trans,cis-lauro-2,6-dienoyl-CoA [mitochondria]. (No3), encoded by ECI2.
- 0.00012346 prot_P28330 [extracellular] + pmet_HMR_3284 [mitochondria] => FADH2 [mitochondria] + trans-2-cis,cis-5,8-tetradecatrienoyl-CoA [mitochondria]. (No2), encoded by ACADL.
- 1.4468e-05 prot_P11310 [extracellular] + pmet_HMR_3284 [mitochondria] => FADH2 [mitochondria] + trans-2-cis,cis-5,8-tetradecatrienoyl-CoA [mitochondria]. (No3), encoded by ACADM.
- 2.8637e-08 prot_Q9H845 [extracellular] + pmet_HMR_3284 [mitochondria] => FADH2 [mitochondria] + trans-2-cis,cis-5,8-tetradecatrienoyl-CoA [mitochondria]. (No4), encoded by ACAD9.
- 0.00012346 prot_P28330 [extracellular] + pmet_HMR_3280 [mitochondria] => FADH2 [mitochondria] + trans,cis,cis-2,7,10-hexadecatrienoyl-CoA [mitochondria]. (No2), encoded by ACADL.
- 1.4468e-05 prot_P11310 [extracellular] + pmet_HMR_3280 [mitochondria] => FADH2 [mitochondria] + trans,cis,cis-2,7,10-hexadecatrienoyl-CoA [mitochondria]. (No3), encoded by ACADM.
- 2.8637e-08 prot_Q9H845 [extracellular] + pmet_HMR_3280 [mitochondria] => FADH2 [mitochondria] + trans,cis,cis-2,7,10-hexadecatrienoyl-CoA [mitochondria]. (No4), encoded by ACAD9.
- 0.00012346 prot_P28330 [extracellular] + pmet_HMR_3275 [mitochondria] => FADH2 [mitochondria] + trans,cis,cis-2,9,12-octadecatrienoyl-CoA [mitochondria]. (No2), encoded by ACADL.
- 1.4468e-05 prot_P11310 [extracellular] + pmet_HMR_3275 [mitochondria] => FADH2 [mitochondria] + trans,cis,cis-2,9,12-octadecatrienoyl-CoA [mitochondria]. (No3), encoded by ACADM.
- 2.8637e-08 prot_Q9H845 [extracellular] + pmet_HMR_3275 [mitochondria] => FADH2 [mitochondria] + trans,cis,cis-2,9,12-octadecatrienoyl-CoA [mitochondria]. (No4), encoded by ACAD9.

Genes: ACADVL, ACADL, ACADM, ACAD9, HADHA, EHHADH, ECHS1, HSD17B10, HADH, HADHB, ACAA2, ECH1, ECI1, ECI2, ENSG00000282853, DECR1, DECR2, ENSG00000274296